The Consensus Genome-Scale Metabolic Model of Yeast (tkn-tub/bioelectrodynamics): Transport [c, g]
Organism: Saccharomyces cerevisiae S288C
17 reactions and 5 genes.

- GDP-alpha-D-mannose [cytoplasm] + GMP [Golgi] → GDP-alpha-D-mannose [Golgi] + GMP [cytoplasm]. GDP-mannose antiport, encoded by VRG4.
- GDP-alpha-D-mannose [cytoplasm] ⇌ GDP-alpha-D-mannose [Golgi]. GDP-alpha-D-mannose transport, encoded by VRG4.
- UDP-D-galactose [cytoplasm] → UDP-D-galactose [Golgi]. UDPgalactose transport, encoded by HUT1.
- GDP [Golgi] ⇌ GDP [cytoplasm]. GDP transport, no gene assigned.
- H+ [cytoplasm] ⇌ H+ [Golgi]. H+ diffusion, no gene assigned.
- H2O [cytoplasm] ⇌ H2O [Golgi]. water diffusion, no gene assigned.
- ceramide backbone [Golgi] → ceramide backbone [cytoplasm]. ceramide transport, no gene assigned. pseudo-reaction part of the SLIMEr formalism (PR #112); units in mg/gDWh
- inositol phosphomannosylinositol phosphoceramide backbone [Golgi] → inositol phosphomannosylinositol phosphoceramide backbone [cytoplasm]. inositol phosphomannosylinositol phosphoceramide transport, no gene assigned. pseudo-reaction part of the SLIMEr formalism (PR #112); units in mg/gDWh
- inositol-P-ceramide backbone [Golgi] → inositol-P-ceramide backbone [cytoplasm]. inositol-P-ceramide transport, no gene assigned. pseudo-reaction part of the SLIMEr formalism (PR #112); units in mg/gDWh
- mannosylinositol phosphorylceramide backbone [Golgi] → mannosylinositol phosphorylceramide backbone [cytoplasm]. mannosylinositol phosphorylceramide transport, no gene assigned. pseudo-reaction part of the SLIMEr formalism (PR #112); units in mg/gDWh
- H2O [Golgi] + Ca(2+) [cytoplasm] + ATP [Golgi] → H+ [Golgi] + phosphate [Golgi] + Ca(2+) [Golgi] + ADP [Golgi]. Calcium-transporting ATPase 2 (EC 3.6.3.8) (Golgi Ca(2+)-ATPase), encoded by PMR1. added after new annotation (PR #142)
- chloride [Golgi] ⇌ chloride [cytoplasm]. Anion/proton exchange transporter GEF1 (CLC protein GEF1) (ClC-A) (ClC-Y1) (Voltage-gated chloride channel) [Cleaved into: GEF1 N-terminal; GEF1 C-terminal], encoded by GEF1. added after new annotation (PR #142)
- ATP [cytoplasm] + H2O [cytoplasm] + Cu2(+) [cytoplasm] → ADP [cytoplasm] + H+ [cytoplasm] + phosphate [cytoplasm] + Cu2(+) [Golgi]. Copper-transporting ATPase (EC 3.6.3.54) (Cu(2+)-ATPase), encoded by CCC2. added after new annotation (PR #142)
- phosphate [cytoplasm] ⇌ phosphate [Golgi]. phosphate transport, no gene assigned. added after Gapfilling (PR #185); rhea:32823; unknown transporter
- UDP [cytoplasm] ⇌ UDP [Golgi]. UDP transport, no gene assigned. added after Gapfilling (PR #185); unknown transporter
- UMP [cytoplasm] ⇌ UMP [Golgi]. UMP transport, no gene assigned. added after Gapfilling (PR #185); rhea:27926; unknown transporter
- UDP-N-acetyl-alpha-D-glucosamine [cytoplasm] ⇌ UDP-N-acetyl-alpha-D-glucosamine [Golgi]. UDP-N-acetyl-alpha-D-glucosamine transport, no gene assigned. added after Gapfilling (PR #185); seed:rxn09342; unknown transporter